Starch and sucrose metabolism in [Eubacterium] sp. CAG:252 (metagenomic species pangenome msp_0158)
Subsystem of Gut microbiome atlas model msp_0158, a genome-scale metabolic model of [Eubacterium] sp. CAG:252 (metagenomic species pangenome msp_0158). It holds 18 reactions.
The model file names no subsystems; reactions are grouped by the subsystem or pathway that their identifiers have in BiGG, VMH, KEGG or MetaCyc, so a group may be only a fragment of its pathway.

1. beta-D-Glucoside glucohydrolase, EC 3.2.1.21
   H2O + CELB → 2 beta-D-Glucose  (cytosol)

2. 1,4-beta-D-Glucan glucohydrolase, EC 3.2.1.74, 3.2.1.21
   H2O + CELB → 2 D-Glucose  (cytosol)

3. Cellobiose:orthophosphate alpha-D-glucosyltransferase, EC 2.4.1.20
   Phosphate + H+ + CELB ⇌ D-Glucose + Glucose-1-phosphate  (cytosol)

4. Amylomaltase (maltotriose), EC 2.4.1.25
   Maltose + Amylotriose ⇌ D-Glucose + Maltotetraose  (cytosol)

5. Amylomaltase (maltotetraose), EC 2.4.1.25
   Maltose + Maltotetraose ⇌ D-Glucose + Maltopentaose  (cytosol)

6. Amylomaltase (maltopentaose), EC 2.4.1.25
   Maltose + Maltopentaose ⇌ D-Glucose + Maltohexaose  (cytosol)

7. ADP-glucose: D-glucose 1-alpha-D-glucosyltransferase, EC 2.4.1.245
   D-Glucose + ADPglucose → ADP + TRHL  (cytosol)

8. ATP:alpha-D-glucose-1-phosphate adenyltransferase, EC 2.7.7.27
   ATP + Glucose-1-phosphate ⇌ PPi + ADPglucose  (cytosol)

9. CTP:D-glucose-1-phosphate cytidylyltransferase, EC 2.7.7.33
   CTP + Glucose-1-phosphate ⇌ PPi + CDP-glucose  (cytosol)

10. 1,4-alpha-D-Glucan:orthophosphate alpha-D-glucosyltransferase, EC 2.4.1.1
   Phosphate + H+ + Starch ⇌ Glucose-1-phosphate + Amylose  (cytosol)

11. UDP-D-glucuronate carboxy-lyase, EC 4.1.1.35
   H+ + UDPglucuronate ⇌ CO2 + UDP-xylose  (cytosol)

12. UDPglucuronate 4-epimerase, EC 5.1.3.6
   UDPglucuronate ⇌ UDPgalacturonate  (cytosol)

13. beta-D-Glucose 1-phosphate 1,6-phosphomutase, EC 5.4.2.6
   beta-D-Glucose 1-phosphate ⇌ beta-D-Glucose 6-phosphate  (cytosol)

14. Sucrose 6-phosphate fructohydrolase, EC 3.2.1.26
   H2O + 6-Phosphosucrose → D-glucose-6-phosphate + D-Fructose  (cytosol)

15. Cyclomaltodextrin dextrin-hydrolase (decyclizing), EC 3.2.1.54
   H2O + Cyclomaltodextrin → Maltodextrin  (cytosol)

16. D-Glucoside glucohydrolase, EC 3.2.1.21
   H2O + D-Glucoside → D-Glucose + ROH  (cytosol)

17. 1,4-alpha-D-Glucan maltohydrolase, EC 3.2.1.2
   Starch → 4 D-Glucose + Maltose  (cytosol)

18. alpha-D-Glucoside glucohydrolase, EC 3.2.1.20
   H2O + Maltose → 2 D-Glucose  (cytosol)